One subsystem of AGORA2 Escherichia coli MS 198 1, a genome-scale metabolic model of Escherichia coli MS 198 1, version 2.01: 5 reactions and 2 genes.

- CMP-N-acetyl-beta-neuraminate(2-) + ganglioside GM1 <=> CMP + GD1b + H+ in the cytosol. GD1b synthase, encoded by HMPREF9552_RS05205.
- N-Acetyl-D-galactosaminyl-1,4-beta-N-acetylneuraminyl-2,3-alpha-D- galactosyl-1,4-beta-D-glucosylceramide + CMP-N-acetyl-beta-neuraminate(2-) <=> CMP + GD2 + H+ in the cytosol. GD2 synthase, encoded by HMPREF9552_RS05205.
- CMP-N-acetyl-beta-neuraminate(2-) + GT1a <=> CMP + GQ1 + H+ in the cytosol. GQ1 synthase, encoded by HMPREF9552_RS05205.
- CMP-N-acetyl-beta-neuraminate(2-) + N-acetylneuraminosyl-D-galactosyl-N-acetyl-D-galactosaminyl-(N-acetylneuraminosyl)-D-galactosyl-D-glucosylceramide dianion <=> CMP + GT1b + H+ in the cytosol. GT1b synthase, encoded by HMPREF9552_RS05205.
- GT1b + H2O => N-acetylneuraminate + GD1b in the cytosol. Sialidase, Cytosol (Neu2), encoded by WP_000871518.1.

Subsystem: O-glycan degradation